Pyruvate metabolism in Escherichia coli O55:H7 (strain CB9615 / EPEC)
Subsystem of Path2Models BMID000000141522, a genome-scale metabolic model of Escherichia coli O55:H7 (strain CB9615 / EPEC). It holds 46 reactions and 91 genes.
The model assigns no subsystems; reactions are grouped by the KEGG pathway of their KEGG reaction, so a group may be only a fragment of its pathway. Arrows are two-way because the pipeline did not curate directions.

- CoA + acetoacetyl-CoA(4-) ⇌ 2 acetyl-CoA(4-) in the intracellular. Acetyl-CoA:acetyl-CoA C-acetyltransferase (EC 2.3.1.16, 2.3.1.9), encoded by G2583_3501.
- dihydrolipoylprotein + acetyl-CoA(4-) ⇌ CoA + [Dihydrolipoyllysine-residue acetyltransferase] S-acetyldihydrolipoyllysine in the intracellular. acetyl-CoA:enzyme N6-(dihydrolipoyl)lysine S-acetyltransferase (EC 2.3.1.12), encoded by G2583_0119 or G2583_0118 or G2583_0120.
- H(+) + [Dihydrolipoyllysine-residue acetyltransferase] S-acetyldihydrolipoyllysine + Thiamine diphosphate ⇌ 2-Hydroxyethyl-ThPP + Enzyme N6-(lipoyl)lysine in the intracellular. R03270 (EC 1.2.4.1), encoded by G2583_0118 or G2583_0119 or G2583_0120.
- H(+) + H(+) + pyruvate + Thiamine diphosphate ⇌ CO(2) + 2-Hydroxyethyl-ThPP in the intracellular. pyruvate:thiamin diphosphate acetaldehydetransferase (decarboxylating) (EC 1.2.4.1, 2.2.1.6, 4.1.1.1), encoded by G2583_0118 or G2583_0081 or G2583_0082 or G2583_4464 or G2583_4465 or G2583_4562 or G2583_4563 or G2583_0119 or G2583_0120 or MetaCyc_GI1N_117_MONOMER or MetaCyc_GI1N_1106_MONOMER.
- CO(2) + ADP + phosphoenolpyruvate ⇌ ATP + oxaloacetate in the intracellular. ATP:oxaloacetate carboxy-lyase (transphosphorylating;phosphoenolpyruvate-forming) (EC 4.1.1.49), encoded by G2583_4100 or G2583_4768 or MetaCyc_GI1N_4102_MONOMER or MetaCyc_GI1N_4769_MONOMER.
- H(+) + NADH(2-) + oxaloacetate ⇌ NAD(+) + (S)-malate in the intracellular. (S)-malate:NAD+ oxidoreductase (EC 1.1.1.299, 1.1.1.37, 1.1.1.38), encoded by G2583_3956.
- H2O + fumarate(2-) ⇌ (S)-malate in the intracellular. (S)-malate hydro-lyase (fumarate-forming) (EC 4.2.1.2), encoded by G2583_0888 or G2583_2005 or G2583_2006 or G2583_4948 or MetaCyc_GI1N_2004_MONOMER or MetaCyc_GI1N_4949_MONOMER.
- NAD(+) + (S)-malate ⇌ NADH(2-) + CO(2) + pyruvate in the intracellular. (S)-malate:NAD+ oxidoreductase (decarboxylating) (EC 1.1.1.38, 1.1.1.39, 1.1.1.40, 4.1.1.3), encoded by G2583_1842 or G2583_2985 or MetaCyc_GI1N_2986_MONOMER or MetaCyc_GI1N_3958_MONOMER.
- H(+) + oxaloacetate + phosphate ⇌ CO(2) + H2O + phosphoenolpyruvate in the intracellular. phosphate:oxaloacetate carboxy-lyase (adding phosphate;phosphoenolpyruvate-forming) (EC 4.1.1.31), encoded by G2583_4768 or G2583_4100.
- CO(2) + pyruvate + NADPH ⇌ NADP(+) + (S)-malate in the intracellular. (S)-Malate:NADP+ oxidoreductase(oxaloacetate-decarboxylating) (EC 1.1.1.38, 1.1.1.39, 1.1.1.40, 4.1.1.3), encoded by G2583_2985 or MetaCyc_GI1N_3958_MONOMER.
- H(+) + FAD + (S)-malate ⇌ H(+) + FADH2 + oxaloacetate in the intracellular. (S)-Malate:(acceptor) oxidoreductase (EC 1.1.5.4, 1.1.99.16), encoded by G2583_2751.
- pyruvate + (S)-malate ⇌ (S)-lactate + oxaloacetate in the intracellular. (S)-Lactate:oxaloacetate oxidoreductase (EC 1.1.99.7), encoded by G2583_4344.
- H2O + (S)-lactaldehyde + NAD(+) ⇌ 2 H(+) + NADH(2-) + (S)-lactate in the intracellular. (S)-lactaldehyde:NAD+ oxidoreductase (EC 1.2.1.-, 1.2.1.21, 1.2.1.22), encoded by G2583_1777.
- 2 H(+) + pyruvate + 2 ferrocytochrome c ⇌ (S)-lactate + 2 ferricytochrome c in the intracellular. (S)-Lactate:ferricytochrome-c 2-oxidoreductase (EC 1.1.2.3), encoded by G2583_4344.
- H(+) + NADH(2-) + pyruvate ⇌ (S)-lactate + NAD(+) in the intracellular. (S)-Lactate:NAD+ oxidoreductase (EC 1.1.1.27), encoded by G2583_4344 or MetaCyc_GI1N_4346_MONOMER.
- H(+) + NADH(2-) + Enzyme N6-(lipoyl)lysine ⇌ dihydrolipoylprotein + NAD(+) in the intracellular. enzyme N6-(dihydrolipoyl)lysine:NAD+ oxidoreductase (EC 1.8.1.4), encoded by G2583_0120 or G2583_0881 or G2583_0882 or G2583_0118 or G2583_0119.
- H(+) + NADH(2-) + acetyl-CoA(4-) ⇌ CoA + acetaldehyde + NAD(+) in the intracellular. acetaldehyde:NAD+ oxidoreductase (CoA-acetylating) (EC 1.2.1.10), encoded by G2583_0464 or G2583_1513 or G2583_2977 or MetaCyc_GI1N_464_MONOMER or MetaCyc_GI1N_1776_MONOMER or MetaCyc_GI1N_4325_MONOMER.
- H2O + NADP(+) + acetaldehyde ⇌ 2 H(+) + acetate + NADPH in the intracellular. Acetaldehyde:NADP+ oxidoreductase (EC 1.2.1.3, 1.2.1.4, 1.2.1.5), encoded by MetaCyc_GI1N_464_MONOMER.
- acetyl phosphate(2-) + ADP ⇌ acetate + ATP in the intracellular. ATP:acetate phosphotransferase (EC 2.7.2.1, 2.7.2.15), encoded by G2583_2833 or MetaCyc_GI1N_2834_MONOMER.
- H2O + pyruvate + Ubiquinone ⇌ CO(2) + acetate + Ubiquinol in the intracellular. pyruvate:ubiquinone oxidoreductase (EC 1.2.5.1), encoded by G2583_1108.
- H(+) + acetate + ATP ⇌ diphosphate(3-) + acetyl AMP in the intracellular. ATP:acetate adenylyltransferase (EC 6.2.1.1), encoded by G2583_4894.
- H(+) + AMP + acetyl-CoA(4-) ⇌ CoA + acetyl AMP in the intracellular. acetyl adenylate:CoA acetyltransferase (EC 6.2.1.1), encoded by G2583_4894.
- acetyl phosphate(2-) + phosphate ⇌ diphosphate(3-) + acetate in the intracellular. diphosphate:acetate phosphotransferase (EC 2.7.2.12), encoded by G2583_2833.
- H2O + acetyl phosphate(2-) ⇌ H(+) + acetate + phosphate in the intracellular. Acetyl phosphate phosphohydrolase (EC 3.6.1.7), encoded by G2583_1203.
- CoA + acetate + ATP ⇌ acetyl-CoA(4-) + ADP + phosphate in the intracellular. Acetate:CoA ligase (ADP-forming) (EC 6.2.1.13), encoded by G2583_4894.
- H2O + acetyl-CoA(4-) + 3-methyl-2-oxobutanoate ⇌ H(+) + CoA + (2S)-2-isopropylmalate(2-) in the intracellular. acetyl-CoA:3-methyl-2-oxobutanoate C-acetyltransferase (thioester-hydrolysing, carboxymethyl-forming) (EC 2.3.3.13, 4.1.3.12), encoded by G2583_0078 or MetaCyc_GI1N_77_MONOMER.
- CoA + acetyl phosphate(2-) ⇌ acetyl-CoA(4-) + phosphate in the intracellular. acetyl-CoA:phosphate acetyltransferase (EC 2.3.1.8), encoded by G2583_2834 or G2583_2980 or MetaCyc_GI1N_2835_MONOMER.
- CoA + pyruvate ⇌ acetyl-CoA(4-) + formate in the intracellular. Acetyl-CoA:formate C-acetyltransferase (EC 1.97.1.4, 2.3.1.54), encoded by G2583_1051 or G2583_1138 or G2583_3836 or G2583_4763 or G2583_0118 or G2583_0119 or G2583_0120 or MetaCyc_GI1N_1049_MONOMER or MetaCyc_GI1N_1136_MONOMER or MetaCyc_GI1N_4764_MONOMER.
- H2O + acetyl-CoA(4-) + glyoxylate ⇌ H(+) + CoA + (S)-malate in the intracellular. acetyl-CoA:glyoxylate C-acetyltransferase (thioester-hydrolysing, carboxymethyl-forming) (EC 2.3.3.9, 4.1.3.2), encoded by G2583_3694 or G2583_4831 or MetaCyc_GI1N_3696_MONOMER or MetaCyc_GI1N_4832_MONOMER.
- H(+) + oxaloacetate + NADPH ⇌ NADP(+) + (S)-malate in the intracellular. (S)-malate:NADP+ oxidoreductase (EC 1.1.1.299, 1.1.1.82), encoded by G2583_3956 or MetaCyc_GI1N_3958_MONOMER.
- H(+) + malonyl-CoA(5-) + ADP + phosphate ⇌ acetyl-CoA(4-) + ATP + bicarbonate in the intracellular. Acetyl-CoA:carbon-dioxide ligase (ADP-forming) (EC 6.4.1.2), encoded by G2583_0188 or G2583_2853 or G2583_3974 or G2583_3975.
- H(+) + CO(2) + reduced ferredoxin + acetyl-CoA(4-) ⇌ CoA + oxidized ferredoxin + pyruvate in the intracellular. pyruvate:ferredoxin 2-oxidoreductase (CoA-acetylating) (EC 1.2.7.-, 1.2.7.1), encoded by G2583_0118 or G2583_0119 or G2583_0120 or G2583_1051 or G2583_1138 or G2583_3836 or G2583_4763 or G2583_1754.
- pyruvate + ATP ⇌ H(+) + ADP + phosphoenolpyruvate in the intracellular. ATP:pyruvate 2-O-phosphotransferase (EC 2.7.1.40), encoded by G2583_2071 or G2583_2306 or G2583_3043 or G2583_2099 or MetaCyc_GI1N_2070_MONOMER or MetaCyc_GI1N_2305_MONOMER.
- H2O + pyruvate + ATP ⇌ 2 H(+) + AMP + phosphoenolpyruvate + phosphate in the intracellular. ATP:pyruvate,water phosphotransferase (EC 2.7.9.2), encoded by G2583_2099 or G2583_2071 or G2583_2306 or MetaCyc_GI1N_2098_MONOMER.
- pyruvate + ribonucleoside triphosphate ⇌ ribonucleoside diphosphate + phosphoenolpyruvate in the intracellular. NTP:pyruvate O2-phosphotransferase (EC 2.7.1.40), encoded by G2583_2071 or G2583_2306 or G2583_2099.
- H(+) + oxaloacetate + GTP ⇌ CO(2) + GDP(2-) + phosphoenolpyruvate in the intracellular. GTP:oxaloacetate carboxy-lyase (adding GTP;phosphoenolpyruvate-forming) (EC 4.1.1.32), encoded by G2583_4100 or G2583_4768 or MetaCyc_GI1N_4769_MONOMER.
- H(+) + CO(2) + phosphoenolpyruvate + IDP ⇌ ITP(3-) + oxaloacetate in the intracellular. ITP:oxaloacetate carboxy-lyase (adding ITP; phosphoenolpyruvate-forming) (EC 4.1.1.32, 4.1.1.49), encoded by G2583_4100 or G2583_4768.
- CO(2) + phosphoenolpyruvate + phosphate ⇌ diphosphate(3-) + oxaloacetate in the intracellular. diphosphate:oxaloacetate carboxy-lyase (transphosphorylating;phosphoenolpyruvate-forming) (EC 4.1.1.38), encoded by MetaCyc_GI1N_4769_MONOMER.
- H2O + methylglyoxal + NAD(+) ⇌ 2 H(+) + NADH(2-) + pyruvate in the intracellular. pyruvaldehyde:NAD+ oxidoreductase (EC 1.2.1.22, 1.2.1.23, 1.2.1.8), encoded by G2583_1777.
- H(+) + NADH(2-) + pyruvate ⇌ (R)-lactate + NAD(+) in the intracellular. (R)-Lactate:NAD+ oxidoreductase (EC 1.1.1.28), encoded by G2583_1757 or G2583_2670 or MetaCyc_GI1N_1756_MONOMER or MetaCyc_GI1N_2671_MONOMER.
- H(+) + (R)-lactate + glutathione ⇌ (R)-S-lactoylglutathionate(1-) + H2O in the intracellular. (R)-S-Lactoylglutathione hydrolase (EC 3.1.2.6), encoded by G2583_0216 or MetaCyc_GI1N_215_MONOMER.
- methylglyoxal + glutathione ⇌ (R)-S-lactoylglutathionate(1-) in the intracellular. (R)-S-Lactoylglutathione methylglyoxal-lyase (isomerizing) (EC 4.4.1.5), encoded by G2583_2046 or MetaCyc_GI1N_189_MONOMER or MetaCyc_GI1N_2045_MONOMER.
- H2O + NAD(+) + (R)-lactaldehyde ⇌ 2 H(+) + NADH(2-) + (R)-lactate in the intracellular. (R)-Lactaldehyde:NAD+ 2-oxidoreductase (EC 1.2.1.21, 1.2.1.23), no gene assigned.
- H(+) + NADH(2-) + methylglyoxal ⇌ NAD(+) + (R)-lactaldehyde in the intracellular. (R)-Lactaldehyde:NAD+ oxidoreductase (EC 1.1.1.21, 1.1.1.78, 1.1.1.79), encoded by G2583_1291.
- H2O + acetaldehyde + NAD(+) ⇌ 2 H(+) + NADH(2-) + acetate in the intracellular. Acetaldehyde:NAD+ oxidoreductase (EC 1.17.1.4, 1.2.1.18, 1.2.1.19, 1.2.1.21, 1.2.1.22, 1.2.1.24, 1.2.1.28, 1.2.1.3, 1.2.1.31, 1.2.1.32, 1.2.1.36, 1.2.1.39, 1.2.1.41, 1.2.1.46, 1.2.1.47, 1.2.1.48, 1.2.1.5, 1.2.1.69, 1.2.1.8, 1.5.1.12), encoded by MetaCyc_GI1N_464_MONOMER or MetaCyc_GI1N_1776_MONOMER or MetaCyc_GI1N_1889_MONOMER or MetaCyc_GI1N_4325_MONOMER.
- succinate(2-) + Ubiquinone ⇌ Ubiquinol + fumarate(2-) in the intracellular. Succinate:ubiquinone oxidoreductase (EC 1.3.5.1), encoded by G2583_0876 or G2583_0877 or G2583_0878 or G2583_0879 or G2583_4980 or G2583_4981 or G2583_4982 or G2583_4983.

Genes: G2583_0118, G2583_0081, G2583_0082, G2583_4464, G2583_4465, G2583_4562, G2583_4563, G2583_0119, G2583_0120, MetaCyc_GI1N_117_MONOMER, MetaCyc_GI1N_1106_MONOMER, G2583_2071, G2583_2306, G2583_3043, G2583_2099, MetaCyc_GI1N_2070_MONOMER, MetaCyc_GI1N_2305_MONOMER, G2583_0881, G2583_0882, G2583_4100, G2583_4768, MetaCyc_GI1N_4102_MONOMER, MetaCyc_GI1N_4769_MONOMER, G2583_0888, G2583_2005, G2583_2006, G2583_4948, MetaCyc_GI1N_2004_MONOMER, MetaCyc_GI1N_4949_MONOMER, G2583_3956, G2583_3501, G2583_0078, MetaCyc_GI1N_77_MONOMER, G2583_0464, G2583_1513, G2583_2977, MetaCyc_GI1N_464_MONOMER, MetaCyc_GI1N_1776_MONOMER, MetaCyc_GI1N_4325_MONOMER, G2583_2834, G2583_2980, MetaCyc_GI1N_2835_MONOMER, G2583_2833, MetaCyc_GI1N_2834_MONOMER, MetaCyc_GI1N_2098_MONOMER, G2583_1777, G2583_2046, MetaCyc_GI1N_189_MONOMER, MetaCyc_GI1N_2045_MONOMER, G2583_1757, G2583_2670, MetaCyc_GI1N_1756_MONOMER, MetaCyc_GI1N_2671_MONOMER, G2583_0216, MetaCyc_GI1N_215_MONOMER, G2583_1842, G2583_2985, MetaCyc_GI1N_2986_MONOMER, MetaCyc_GI1N_3958_MONOMER, G2583_1051, G2583_1138, G2583_3836, G2583_4763, MetaCyc_GI1N_1049_MONOMER, MetaCyc_GI1N_1136_MONOMER, MetaCyc_GI1N_4764_MONOMER, G2583_2751, G2583_3694, G2583_4831, MetaCyc_GI1N_3696_MONOMER, MetaCyc_GI1N_4832_MONOMER, G2583_4344, G2583_1108, G2583_4894, G2583_0188, G2583_2853, G2583_3974, G2583_3975, G2583_1291, G2583_1203, MetaCyc_GI1N_4346_MONOMER, G2583_1754, G2583_0876, G2583_0877, G2583_0878, G2583_0879, G2583_4980, G2583_4981, G2583_4982, G2583_4983, MetaCyc_GI1N_1889_MONOMER